Cardiolipin Biosynthesis CL(16:1(9Z)/16:1(9Z)/18:1(9Z)/18:1(11Z)) (SMP0083944, PW084962)

Organism: Caenorhabditis elegans
Category: Metabolic

Reactions:
1. NADH + Dihydroxyacetone phosphate + Hydrogen Ion => NAD + Glycerol 3-phosphate; catalyst: Glycerol-3-phosphate dehydrogenase [NAD(+)], cytoplasmic (gpdh-2)
2. Palmitoleyl-CoA + Glycerol 3-phosphate => Coenzyme A + LPA(16:1(9Z)/0:0); catalyst: Probable glycerol-3-phosphate acyltransferase, mitochondrial (acl-6)
3. LPA(16:1(9Z)/0:0) + Palmitoleyl-CoA => Coenzyme A + PA(16:1(9Z)/16:1(9Z)); catalyst: Putative 1-acyl-sn-glycerol-3-phosphate acyltransferase acl-1 (acl-1)
4. Transport: PA(16:1(9Z)/16:1(9Z)) [Mitochondrial Outer Membrane] => PA(16:1(9Z)/16:1(9Z)) [Mitochondrial Inner Membrane]
5. Cytidine triphosphate + PA(16:1(9Z)/16:1(9Z)) => CDP-DG(16:1(9Z)/16:1(9Z)) + Pyrophosphate; catalyst: Phosphatidate cytidylyltransferase (cdgs-1); EC 2.7.7.41
6. CDP-DG(16:1(9Z)/16:1(9Z)) + Glycerol 3-phosphate => Cytidine monophosphate + PGP(16:1(9Z)/16:1(9Z)); catalyst: CDP-diacylglycerol--glycerol-3-phosphate 3-phosphatidyltransferase (pgs-1); EC 2.7.8.5
7. PGP(16:1(9Z)/16:1(9Z)) + Water => PG(16:1(9Z)/16:1(9Z)) + Phosphate; catalyst: Uncharacterized protein (F13D11.3)
8. CDP-DG(18:1(9Z)/18:1(11Z)) + PG(16:1(9Z)/16:1(9Z)) => Cytidine monophosphate + CL(16:1(9Z)/16:1(9Z)/18:1(9Z)/18:1(11Z)); catalyst: Probable cardiolipin synthase (CMP-forming) (crls-1)

Linked pathways:
Glycolysis via Dihydroxyacetone phosphate

Proteins:
Probable glycerol-3-phosphate dehydrogenase 2 (gpdh-2, P34517); Probable cardiolipin synthase (CMP-forming) (crls-1, O01916); Uncharacterized protein (F13D11.3, Q19388); CDP-diacylglycerol--glycerol-3-phosphate 3-phosphatidyltransferase (pgs-1, Q9BL79); Phosphatidate cytidylyltransferase (cdgs-1, P53439); Putative 1-acyl-sn-glycerol-3-phosphate acyltransferase acl-1 (acl-1, Q93841); Probable glycerol-3-phosphate acyltransferase, mitochondrial (acl-6, Q22949)

Metabolites:
CDP-DG(16:1(9Z)/16:1(9Z)); CDP-DG(18:1(9Z)/18:1(11Z)); CL(16:1(9Z)/16:1(9Z)/18:1(9Z)/18:1(11Z)); Coenzyme A; Cytidine monophosphate; Cytidine triphosphate; Dihydroxyacetone phosphate; Glycerol 3-phosphate; Hydrogen Ion; LPA(16:1(9Z)/0:0); NAD; NADH; PA(16:1(9Z)/16:1(9Z)); PG(16:1(9Z)/16:1(9Z)); PGP(16:1(9Z)/16:1(9Z)); Palmitoleyl-CoA; Phosphate; Pyrophosphate; Water

Summary:
Cardiolipin (CL) is an important component of the inner mitochondrial membrane where it constitutes about 20% of the total lipid composition. It is essential for the optimal function of numerous enzymes that are involved in mitochondrial energy metabolism (Wikipedia). Cardiolipin biosynthesis occurs mainly in the mitochondria, but there also exists an alternative synthesis route for CDP-diacylglycerol that takes place in the endoplasmic reticulum. This second route may supplement this pathway. All membrane-localized enzymes are coloured dark green in the image. First, dihydroxyacetone phosphate (or glycerone phosphate) from glycolysis is used by the cytosolic enzyme glycerol-3-phosphate dehydrogenase [NAD(+)] to synthesize sn-glycerol 3-phosphate. Second, the mitochondrial outer membrane enzyme glycerol-3-phosphate acyltransferase esterifies an acyl-group to the sn-1 position of sn-glycerol 3-phosphate to form 1-acyl-sn-glycerol 3-phosphate (lysophosphatidic acid or LPA). Third, the enzyme 1-acyl-sn-glycerol-3-phosphate acyltransferase converts LPA into phosphatidic acid (PA or 1,2-diacyl-sn-glycerol 3-phosphate) by esterifying an acyl-group to the sn-2 position of the glycerol backbone. PA is then transferred to the inner mitochondrial membrane to continue cardiolipin synthesis. Fourth, magnesium-dependent phosphatidate cytidylyltransferase catalyzes the conversion of PA into CDP-diacylglycerol. Fifth, CDP-diacylglycerol--glycerol-3-phosphate 3-phosphatidyltransferase synthesizes phosphatidylglycerophosphate (PGP). Sixth, phosphatidylglycerophosphatase and protein-tyrosine phosphatase dephosphorylates PGP to form phosphatidylglycerol (PG). Last, cardiolipin synthase catalyzes the synthesis of cardiolipin by transferring a phosphatidyl group from a second CDP-diacylglycerol to PG.